Pathway: Phenylalanine metabolism - Dehalococcoides mccartyi CBDB1
KEGG pathway deh00360
Organism: Dehalococcoides mccartyi CBDB1 (Prokaryotes > Bacteria > Chloroflexota > Dehalococcoides)
Genes are placed on KEGG's reference pathway by orthology. The organism may not use every step.
Class: Metabolism > Amino acid metabolism

[Reactions]
- Phenylacetic acid => Phenylacetyl-CoA. ATP + Phenylacetic acid + CoA <=> AMP + Diphosphate + Phenylacetyl-CoA (R02539, EC 6.2.1.30). Catalysed by phenylacetate-CoA ligase: cbdbA988.
- Phenylacetyl-CoA => Phenylacetic acid. Phenylacetyl-CoA + H2O <=> Phenylacetic acid + CoA (R09840, EC 3.1.2.-). Catalysed by acyl-CoA thioesterase: cbdbA891.
- Phenylpyruvate <=> L-Phenylalanine. L-Phenylalanine + 2-Oxoglutarate <=> Phenylpyruvate + L-Glutamate (R00694, EC 2.6.1.9). Catalysed by histidinol-phosphate aminotransferase: cobD (cbdbA639), hisC (cbdbA825).
